Cardiolipin Biosynthesis CL(8:0/i-17:0/i-19:0/i-19:0) (SMP0451386)

Organism: Homo sapiens
Category: Metabolite Pathway / Metabolic

Summary:
Cardiolipin (CL) is an important component of the inner mitochondrial membrane where it constitutes about 20% of the total lipid composition. It is essential for the optimal function of numerous enzymes that are involved in mitochondrial energy metabolism (Wikipedia). Cardiolipin biosynthesis occurs mainly in the mitochondria, but there also exists an alternative synthesis route for CDP-diacylglycerol that takes place in the endoplasmic reticulum. This second route may supplement this pathway. All membrane-localized enzymes are coloured dark green in the image. First, dihydroxyacetone phosphate (or glycerone phosphate) from glycolysis is used by the cytosolic enzyme glycerol-3-phosphate dehydrogenase [NAD(+)] to synthesize sn-glycerol 3-phosphate. Second, the mitochondrial outer membrane enzyme glycerol-3-phosphate acyltransferase esterifies an acyl-group to the sn-1 position of sn-glycerol 3-phosphate to form 1-acyl-sn-glycerol 3-phosphate (lysophosphatidic acid or LPA). Third, the enzyme 1-acyl-sn-glycerol-3-phosphate acyltransferase converts LPA into phosphatidic acid (PA or 1,2-diacyl-sn-glycerol 3-phosphate) by esterifying an acyl-group to the sn-2 position of the glycerol backbone. PA is then transferred to the inner mitochondrial membrane to continue cardiolipin synthesis. Fourth, magnesium-dependent phosphatidate cytidylyltransferase catalyzes the conversion of PA into CDP-diacylglycerol. Fifth, CDP-diacylglycerol--glycerol-3-phosphate 3-phosphatidyltransferase synthesizes phosphatidylglycerophosphate (PGP). Sixth, phosphatidylglycerophosphatase and protein-tyrosine phosphatase dephosphorylates PGP to form phosphatidylglycerol (PG). Last, cardiolipin synthase catalyzes the synthesis of cardiolipin by transferring a phosphatidyl group from a second CDP-diacylglycerol to PG. It requires a divalent metal cation cofactor.

Reactions among these elements:
1. Dihydroxyacetone phosphate + NADH => Glycerol 3-phosphate + NAD; catalysed by Glycerol-3-phosphate dehydrogenase [NAD(+)], cytoplasmic (GPD1)
2. Octanoyl-CoA + Glycerol 3-phosphate => Coenzyme A + LysoPA(8:0/0:0); catalysed by Glycerol-3-phosphate acyltransferase (GPAM)
3. LysoPA(8:0/0:0) + Isoheptadecanoyl-CoA => Coenzyme A + PA(8:0/i-17:0); catalysed by 1-Acyl-sn-glycerol-3-phosphate acyltransferase epsilon

Proteins:
Glycerol-3-phosphate dehydrogenase [NAD(+)], cytoplasmic (GPD1, P21695); 1-Acyl-sn-glycerol-3-phosphate acyltransferase epsilon (AGPAT5, Q9NUQ2); Phosphatidate cytidylyltransferase 2 (CDS2, O95674); CDP-diacylglycerol--glycerol-3-phosphate 3-phosphatidyltransferase, mitochondrial (PGS1, Q32NB8); Phosphatidylglycerophosphatase and protein-tyrosine phosphatase 1 (PTPMT1, Q8WUK0); Cardiolipin synthase (CRLS1, Q9UJA2); Glycerol-3-phosphate acyltransferase

Genes in the diagram:
GPAM

Metabolites:
CDP-DG(i-19:0/i-19:0); Coenzyme A; Cytidine monophosphate; Cytidine triphosphate; Dihydroxyacetone phosphate; Glycerol 3-phosphate; Hydrogen Ion; Isoheptadecanoyl-CoA; LysoPA(8:0/0:0); NAD; NADH; Octanoyl-CoA; PA(8:0/i-17:0); PG(16:0/16:0); Phosphate; Pyrophosphate; Water

References:
PMID 16678169, PMID 21173190, PMID 22409430, PMID 16460752, PMID 24549054, PMID 7772607, PMID 14702039, PMID 17974005